Enterobacter-Hormaechei (paromita98/RECONSTRUCTION-OF-GENOME-SCALE-METABOLIC-MODEL): resorcinol degradation
Organism: Enterobacter hormaechei
5 reactions.

- O2 + Hydroxyquinol => 2 H+ + Maleylacetate in the cytosol. Benzene-1,2,4-triol:oxygen 1,2-oxidoreductase (decyclizing) (EC 1.13.11.37), no gene assigned.
- H+ + NADH + Maleylacetate => NAD + 3-Oxoadipate in the cytosol. 3-oxoadipate:NAD+ oxidoreductase (EC 1.3.1.32), no gene assigned.
- H+ + NADPH + Maleylacetate => NADP + 3-Oxoadipate in the cytosol. 3-oxoadipate:NADP+ oxidoreductase (EC 1.3.1.32), no gene assigned.
- O2 + Hydroxyquinol => 2 H+ + 3-Hydroxy-cis,cis-muconate in the cytosol. Benzene-1,2,4-triol:oxygen 1,2-oxidoreductase (decyclizing) (EC 1.13.11.37), no gene assigned.
- H+ + NADH + 5-Methylmaleylacetate => NAD + 2-Methyl-3-oxoadipate in the cytosol. maleylacetate reductase (EC 1.3.1.32), no gene assigned.